Valine, leucine and isoleucine degradation in Vibrio parahaemolyticus RIMD 2210633
Subsystem of Vibrio parahaemolyticus RIMD 2210633 (ModelSEED/ProjectNotebooks), a genome-scale metabolic model of Vibrio parahaemolyticus RIMD 2210633. It holds 20 reactions and 22 genes.
The model file names no subsystems; reactions are grouped by the subsystem or pathway that their identifiers have in BiGG, VMH, KEGG or MetaCyc, so a group may be only a fragment of its pathway.

1. L-Valine:2-oxoglutarate aminotransferase (rxn00903), EC 2.6.1.42, 2.6.1.6
   2-Oxoglutarate + L-Valine ⇌ L-Glutamate + 3-Methyl-2-oxobutanoate  (cytosol)
   Genes: peg_3060

2. L-Leucine:2-oxoglutarate aminotransferase (rxn00806), EC 2.6.1.42, 2.6.1.6, 2.6.1.67
   L-Leucine + 2-Oxoglutarate ⇌ L-Glutamate + 4MOP  (cytosol)
   Genes: peg_3060

3. L-Isoleucine:2-oxoglutarate aminotransferase (rxn01575), EC 2.6.1.42
   2-Oxoglutarate + L-Isoleucine ⇌ L-Glutamate + 3MOP  (cytosol)
   Genes: peg_3060

4. rxn07434, EC 1.2.4.4
   TPP + 3MOP + H+ → CO2 + 2-Methyl-1-hydroxybutyl-TPP  (cytosol)
   Genes: peg_3726 and peg_3727

5. rxn07435, EC 1.2.4.4
   2-Methyl-1-hydroxybutyl-TPP + Lipoamide ⇌ TPP + S-(2-Methylbutanoyl)-dihydrolipoamide-E  (cytosol)
   Genes: peg_3726 and peg_3727

6. rxn07433, EC 1.2.4.4
   3-Methyl-1-hydroxybutyl-TPP + Lipoamide ⇌ S-(3-Methylbutanoyl)-dihydrolipoamide-E + TPP  (cytosol)
   Genes: peg_3726 and peg_3727

7. rxn07432, EC 1.2.4.4
   4MOP + TPP + H+ → CO2 + 3-Methyl-1-hydroxybutyl-TPP  (cytosol)
   Genes: peg_3726 and peg_3727

8. rxn07431, EC 1.2.4.4
   2-Methyl-1-hydroxypropyl-TPP + Lipoamide ⇌ S-(2-Methylpropionyl)-dihydrolipoamide + TPP  (cytosol)
   Genes: peg_3726 and peg_3727

9. rxn07430, EC 1.2.4.4
   3-Methyl-2-oxobutanoate + TPP + H+ → 2-Methyl-1-hydroxypropyl-TPP + CO2  (cytosol)
   Genes: peg_3726 and peg_3727

10. 2-methylpropanoyl-CoA:enzyme N6-(dihydrolipoyl)lysine (rxn01925), EC 2.3.1.168
   Isobutyryl-CoA + Dihydrolipoamide ⇌ S-(2-Methylpropionyl)-dihydrolipoamide + CoA  (cytosol)
   Genes: peg_4960

11. 3-methylbutanoyl-CoA:enzyme N6-(dihydrolipoyl)lysine (rxn06586), EC 2.3.1.168
   Dihydrolipoamide + Isovaleryl-CoA ⇌ CoA + S-(3-Methylbutanoyl)-dihydrolipoamide-E  (cytosol)
   Genes: peg_4960

12. (S)-2-methylbutanoyl-CoA:enzyme N6-(dihydrolipoyl)lysine (rxn06335), EC 2.3.1.168
   2-Methylbutyryl-CoA + Dihydrolipoamide ⇌ CoA + S-(2-Methylbutanoyl)-dihydrolipoamide-E  (cytosol)
   Genes: peg_4960

13. (2S,3S)-3-hydroxy-2-methylbutanoyl-CoA:NAD+ oxidoreductase (rxn02933), EC 1.1.1.178, 1.1.1.35
   NAD + 2-methyl-3-hydroxy-butyryl-CoA ⇌ 2-Methylacetoacetyl-CoA + NADH + H+  (cytosol)
   Genes: peg_30 or peg_4199 or peg_3704 or peg_2208

14. Propanoyl-CoA:acetyl-CoA C-acyltransferase (rxn00676), EC 2.3.1.16, 2.3.1.9
   Acetyl-CoA + Propionyl-CoA ⇌ 2-Methylacetoacetyl-CoA + CoA  (cytosol)
   Genes: peg_4203 or peg_4284 or peg_3700 or peg_2209 or peg_29

15. (2S,3S)-3-Hydroxy-2-methylbutanoyl-CoA hydro-liase (rxn02934), EC 4.2.1.17
   2-methyl-3-hydroxy-butyryl-CoA ⇌ Tiglyl-CoA + H2O  (cytosol)
   Genes: peg_30 or peg_4199 or peg_3704 or peg_2208

16. (S)-3-Hydroxyisobutyryl-CoA hydro-lyase (rxn02949), EC 4.2.1.17
   H2O + Methacrylyl-CoA ⇌ (S)-3-Hydroxyisobutyryl-CoA  (cytosol)
   Genes: peg_30 or peg_4199 or peg_3704 or peg_2208

17. (S)-3-Hydroxyisobutyryl-CoA hydrolase (rxn03433), EC 3.1.2.4
   H2O + (S)-3-Hydroxyisobutyryl-CoA → 3-Hydroxyisobutyrate + CoA + H+  (cytosol)
   Genes: peg_4200 or peg_3703

18. 3-Methylbutanoyl-CoA:(acceptor) 2,3-oxidoreductase (rxn02866), EC 1.3.8.4, 1.3.99.10, 1.3.99.3
   Isovaleryl-CoA + FAD ⇌ Dimethylacryloyl-CoA + FADH2  (cytosol)
   Genes: peg_3698 or peg_4205

19. 3-Methylcrotonoyl-CoA:carbon-dioxide ligase (ADP-forming) (rxn02889), EC 6.4.1.4
   H2CO3 + Dimethylacryloyl-CoA + ATP ⇌ Phosphate + ADP + 3-Methylglutaconyl-CoA + H+  (cytosol)
   Genes: peg_3697 or peg_4206 or peg_4208

20. (S)-3-Hydroxy-3-methylglutaryl-CoA hydro-lyase (rxn01504), EC 4.2.1.18
   HMG-CoA ⇌ H2O + 3-Methylglutaconyl-CoA  (cytosol)
   Genes: peg_3696 or peg_4207